Ralstonia solanacearum GMI1000 SEED model (ModelSEED/ProjectNotebooks): Glycolate, glyoxylate interconversions
Organism: Ralstonia pseudosolanacearum GMI1000
5 reactions and 5 genes.

reaction | equation | compartment | EC | gene rule | PMID
rxn01011: D-Glycerate:NADP+ 2-oxidoreductase | NAD + Glycerate <=> NADH + H+ + Hydroxypyruvate | cytosol | 1.1.1.26 | (peg.1034) or (peg.4385) | -
rxn01013: D-Glycerate:NADP+ 2-oxidoreductase | NADP + Glycerate <=> NADPH + H+ + Hydroxypyruvate | cytosol | 1.1.1.79 | (peg.1034) or (peg.4385) | -
rxn00980: 2-Phosphoglycolate phosphohydrolase | H2O + 2-Phosphoglycolate => Phosphate + H+ + Glycolate | cytosol | 3.1.3.18 | (peg.2141) or (peg.2880) or (peg.581) | -
rxn00512: Glycolate:NAD+ oxidoreductase | NAD + Glycolate <=> NADH + Glyoxalate + H+ | cytosol | 1.1.1.26 | (peg.1034) or (peg.4385) | -
rxn00324: Glycolate:NADP+ oxidoreductase | NADP + Glycolate <=> NADPH + Glyoxalate + H+ | cytosol | 1.1.1.79 | (peg.1034) or (peg.4385) | -